One subsystem of Model Exported from COBRA Toolbox (emilpaulitz/PCM), a genome-scale metabolic model of Arabidopsis thaliana: 5 reactions and 1 gene.

1. 3-ureidopropanoate amidohydrolase, EC 3.5.1.6
   H2O, water + H+, proton + 3-Ureidopropionate + 0.306794 prot_standard => beta-Alanine + CO2, carbon dioxide + Ammonia  (chloroplast)
   Note: Evidence and GPR from Uniprot or BRENDA

2. 5,6-Dihydrouracil:NADP+ oxidoreductase, EC 1.3.1.2
   NADP+ + 5,6-Dihydrouracil + 32.5326 prot_Q9LVI9 => NADPH + H+, proton + Uracil  (chloroplast)
   Genes: PYD1

3. 5,6-Dihydrouracil:NADP+ oxidoreductase (reversible), EC 1.3.1.2
   NADPH + H+, proton + Uracil + 8.13316 prot_Q9LVI9 => NADP+ + 5,6-Dihydrouracil  (chloroplast)
   Genes: PYD1

4. 5,6-dihydrouracil amidohydrolase, EC 3.5.2.2
   H2O, water + 5,6-Dihydrouracil + 0.306794 prot_standard => 3-Ureidopropionate  (chloroplast)
   Note: Evidence and GPR from Uniprot or BRENDA

5. 5,6-dihydrouracil amidohydrolase (reversible), EC 3.5.2.2
   3-Ureidopropionate + 0.306794 prot_standard => H2O, water + 5,6-Dihydrouracil  (chloroplast)
   Note: Evidence and GPR from Uniprot or BRENDA

Subsystem: MetaCyc:uracil degradation I (reductive)